One subsystem of GCF_020709285.1 (pascalaldo/bigg_models_data), a genome-scale metabolic model of an organism or community that the file does not name: 11 reactions and 6 genes.
The model file names no subsystems; reactions are grouped by the subsystem or pathway that their identifiers have in BiGG, VMH, KEGG or MetaCyc, so a group may be only a fragment of its pathway.

1. Murein D,D-carboxypeptidase (murein5p3p) (periplasm), EC 3.4.16.4
   H2O + Two linked disacharide pentapeptide and tripeptide murein units (uncrosslinked, middle of chain) -> D-Alanine + Two linked disacharide tetrapeptide and tripeptide murein units (uncrosslinked, middle of chain)  (periplasm)
   Genes: CLOINNGCF_020709285_04665
   MetaNetX MNXR143209

2. Murein polymerizing transglycosylase
   2 Undecaprenyl-diphospho-N-acetylmuramoyl-(N-acetylglucosamine)-L-ala-D-glu-meso-2,6-diaminopimeloyl-D-ala-D-ala [cytosol] -> 2 H+ [cytosol] + Two linked disacharide pentapeptide murein units (uncrosslinked, middle of chain) [periplasm] + 2 Undecaprenyl diphosphate [cytosol]
   Genes: CLOINNGCF_020709285_00485 or CLOINNGCF_020709285_03120 or CLOINNGCF_020709285_12750 or CLOINNGCF_020709285_20900 or CLOINNGCF_020709285_21615 or (CLOINNGCF_020709285_00485 and CLOINNGCF_020709285_20900) or (CLOINNGCF_020709285_03120 and CLOINNGCF_020709285_21615) or (CLOINNGCF_020709285_20900 and CLOINNGCF_020709285_21615)
   MetaNetX MNXR143249

3. Murein crosslinking transpeptidase 1A:(A2pm->D-ala) (periplasm)
   Two linked disacharide pentapeptide murein units (uncrosslinked, middle of chain) -> D-Alanine + Two disacharide linked murein units, pentapeptide crosslinked tetrapeptide (A2pm->D-ala) (middle of chain)  (periplasm)
   Genes: CLOINNGCF_020709285_00485 or CLOINNGCF_020709285_21615
   MetaNetX MNXR101426

4. Murein D,D-carboxypeptidase (murein5px4p) (periplasm), EC 3.4.16.4
   H2O + Two disacharide linked murein units, pentapeptide crosslinked tetrapeptide (A2pm->D-ala) (middle of chain) -> D-Alanine + Two disacharide linked murein units, tetrapeptide corsslinked tetrapeptide (A2pm->D-ala) (middle of chain)  (periplasm)
   Genes: CLOINNGCF_020709285_04665
   MetaNetX MNXR143206

5. Murein crosslinking transpeptidase 1B:(A2pm->A2pm) (periplasm)
   Two linked disacharide pentapeptide murein units (uncrosslinked, middle of chain) -> D-Alanyl-D-alanine + Two disacharide linked murein units, pentapeptide corsslinked tripeptide (A2pm->A2pm) (middle of chain)  (periplasm)
   Genes: CLOINNGCF_020709285_00485 or CLOINNGCF_020709285_21615
   MetaNetX MNXR143204

6. Murein D,D-carboxypeptidase (murein5p5p) (periplasm), EC 3.4.16.4
   H2O + Two linked disacharide pentapeptide murein units (uncrosslinked, middle of chain) -> D-Alanine + Two linked disacharide pentapeptide and tetrapeptide murein units (uncrosslinked, middle of chain)  (periplasm)
   Genes: CLOINNGCF_020709285_04665
   MetaNetX MNXR101431

7. Murein D,D-carboxypeptidase (murein5p4p) (periplasm), EC 3.4.16.4
   H2O + Two linked disacharide pentapeptide and tetrapeptide murein units (uncrosslinked, middle of chain) -> D-Alanine + Two linked disacharide tetrapeptide murein units (uncrosslinked, middle of chain)  (periplasm)
   Genes: CLOINNGCF_020709285_04665
   MetaNetX MNXR143208

8. Murein L,D-carboxypeptidase (murein4p4p) (periplasm), EC 3.4.17.13
   H2O + Two linked disacharide tetrapeptide murein units (uncrosslinked, middle of chain) -> D-Alanine + Two linked disacharide tetrapeptide and tripeptide murein units (uncrosslinked, middle of chain)  (periplasm)
   MetaNetX MNXR143238

9. Murein polymerizing transglycosylase 2 (three linked units)
   Two linked disacharide pentapeptide murein units (uncrosslinked, middle of chain) [periplasm] + Undecaprenyl-diphospho-N-acetylmuramoyl-(N-acetylglucosamine)-L-ala-D-glu-meso-2,6-diaminopimeloyl-D-ala-D-ala [cytosol] -> H+ [cytosol] + Three linked disacharide pentapeptide murein units (uncrosslinked, middle of chain) [periplasm] + Undecaprenyl diphosphate [cytosol]
   Genes: CLOINNGCF_020709285_00485 or CLOINNGCF_020709285_03120 or CLOINNGCF_020709285_20900 or CLOINNGCF_020709285_21615 or (CLOINNGCF_020709285_00485 and CLOINNGCF_020709285_20900) or (CLOINNGCF_020709285_03120 and CLOINNGCF_020709285_21615) or (CLOINNGCF_020709285_20900 and CLOINNGCF_020709285_21615)
   MetaNetX MNXR143250

10. Murein crosslinking transpeptidase 1A:(A2pm->D-ala) (periplasm)
   Three linked disacharide pentapeptide murein units (uncrosslinked, middle of chain) -> 2 D-Alanine + Three disacharide linked murein units (pentapeptide crosslinked tetrapeptide (A2pm->D-ala) tetrapeptide corsslinked tetrapeptide (A2pm->D-ala)) (middle of chain)  (periplasm)
   Genes: CLOINNGCF_020709285_00485 or CLOINNGCF_020709285_21615
   MetaNetX MNXR143205

11. Murein D,D-carboxypeptidase (murein5px4px4p) (periplasm), EC 3.4.16.4
   H2O + Three disacharide linked murein units (pentapeptide crosslinked tetrapeptide (A2pm->D-ala) tetrapeptide corsslinked tetrapeptide (A2pm->D-ala)) (middle of chain) -> D-Alanine + Three disacharide linked murein units (tetrapeptide crosslinked tetrapeptide (A2pm->D-ala) & tetrapeptide corsslinked tetrapeptide (A2pm->D-ala)) (middle of chain)  (periplasm)
   Genes: CLOINNGCF_020709285_04665
   MetaNetX MNXR143207

Subsystem: Murein Biosynthesis